One subsystem of 2702.338 (emmamglass/Gardnerella_Pangenome), a genome-scale metabolic model of Gardnerella vaginalis: 4 reactions and 4 genes.
The model file names no subsystems; reactions are grouped by the subsystem or pathway that their identifiers have in BiGG, VMH, KEGG or MetaCyc, so a group may be only a fragment of its pathway.
Gene identifiers with a prefix, such as gva:HMPREF0424_0214, appear to be sequence matches in KEGG and can belong to other species.

1. PYRIDOXINE-4-DEHYDROGENASE-RXN, EC 1.1.1.65
   Pyridoxol + NADP <-> Pyridoxal + NADPH + H+  (cytosol)
   Genes: gva:HMPREF0424_0214

2. ATP:pyridoxal 5'-phosphotransferase, EC 2.7.1.35
   ATP + Pyridoxal <-> ADP + Pyridoxal phosphate + H+  (cytosol)

3. R07456
   Pyridoxal phosphate + L-Glutamate -> L-Glutamine + Glyceraldehyde3-phosphate + D-Ribulose5-phosphate  (cytosol)
   Genes: gva:HMPREF0424_1059 or gva:HMPREF0424_1060

4. O-Phospho-4-hydroxy-L-threonine phospho-lyase (adding water), EC 4.2.3.1
   4-(Phosphonooxy)-threonine + H2O -> 4-Hydroxy-L-threonine + Phosphate  (cytosol)
   Genes: gva:HMPREF0424_1019

Subsystem: Vitamin B6 metabolism